AGORA2 Escherichia coli P0301867 5: Pyruvate metabolism
Organism: Escherichia coli P0301867 5
24 reactions and 37 genes.

1. acetaldehyde dehydrogenase (acetylating) (ACALD), EC 1.2.1.10
   Acetaldehyde + CoA + NAD+ <-> Acetyl-CoA + H+ + NADH  (cytosol)
   Genes: ECP03018675_RS08470 or ECP03018675_RS15110

2. Acetyl-CoA:carbon-dioxide ligase (ADP-forming) (ACCOACL), EC 6.4.1.2
   Acetyl-CoA + Carboxybiotin-carboxyl-carrier protein -> Holocarboxylase (biotin covalent bound to Lys residue of apoC) + Malonyl-CoA  (cytosol)
   Genes: ECP03018675_RS02800 and ECP03018675_RS14535

3. Pyruvate-flavodoxin oxidoreductase (EC 1.2.7.-) (POR4), EC 1.2.7.1
   Acetyl-CoA + CO2 + Reduced ferredoxin <-> CoA + Oxidized ferredoxin + H+ + Pyruvate  (cytosol)
   Genes: ECP03018675_RS09525

4. D-Lactate Dehydrogenase (LDH_D), EC 1.1.1.28
   D-lactate + NAD+ <-> H+ + NADH + Pyruvate  (cytosol)
   Genes: ECP03018675_RS00075 or ECP03018675_RS09540 or ECP03018675_RS13505

5. pyruvate formate lyase (PFL), EC 2.3.1.54
   CoA + Pyruvate -> Acetyl-CoA + Formate  (cytosol)
   Genes: (ECP03018675_RS19065 or ECP03018675_RS06840 or ECP03018675_RS06080 or ECP03018675_RS23820) or (ECP03018675_RS06085 or ECP03018675_RS06835 or ECP03018675_RS23825)

6. phosphotransacetylase (PTAr), EC 2.3.1.8
   Acetyl-CoA + phosphate <-> Acetyl phosphate + CoA  (cytosol)
   Genes: ECP03018675_RS14440

7. acetate kinase (ACKr), EC 2.7.2.1
   Acetate + ATP <-> Acetyl phosphate + ADP  (cytosol)
   Genes: ECP03018675_RS19070 or ECP03018675_RS14435

8. acylphosphatase (2) (ACYP_2), EC 3.6.1.7
   Acetyl phosphate + H2O -> Acetate + H+ + phosphate  (cytosol)
   Genes: ECP03018675_RS07180

9. Formate-hydrogen lyase (FHL), EC 1.2.1.2, 1.12.1.2
   Formate + H+ -> CO2 + Hydrogen  (cytosol)

10. pyruvate oxidase (POX), EC 1.2.2.2
   H2O + Pyruvate + Ubiquinone-8 -> Acetate + CO2 + Ubiquinol-8  (cytosol)
   Genes: ECP03018675_RS06675

11. 2-Oxogluterate synthase (AKGS), EC 1.2.4.2, 1.8.1.4, 2.3.1.61
   CO2 + NADH + Succinyl-CoA -> 2-Oxoglutarate + CoA + NAD+  (cytosol)
   Genes: ECP03018675_RS05580 or ECP03018675_RS05585

12. alcohol dehydrogenase (glycerol) (ALCD19), EC 1.1.1.1
   D-Glyceraldehyde + H+ + NADH <-> Glycerol + NAD+  (cytosol)
   Genes: ECP03018675_RS21570 or ECP03018675_RS03710 or ECP03018675_RS28965 or ECP03018675_RS08470 or ECP03018675_RS29665

13. Lactaldehyde Dehydrogenase (LCADi), EC 1.2.1.22
   H2O + (S)-lactaldehyde + NAD+ -> 2 H+ + L-lactate + NADH  (cytosol)
   Genes: ECP03018675_RS21565 or ECP03018675_RS09695

14. L-Lactate dehydrogenase, irreversible (L_LACD)
   2 Ferricytochrome c + L-lactate -> 2 Ferrocytochrome C + 2 H+ + Pyruvate  (cytosol)
   Genes: ECP03018675_RS21670

15. L-Lactate dehydrogenase (ubiquinone) (L_LACD2), EC 1.1.2.3
   L-lactate + Ubiquinone-8 -> Pyruvate + Ubiquinol-8  (cytosol)
   Genes: ECP03018675_RS21670

16. L-Lactate dehydrogenase (menaquinone) (L_LACD3), EC 1.1.2.3
   L-lactate + Menaquinone 8 -> Menaquinol 8 + Pyruvate  (cytosol)
   Genes: ECP03018675_RS21670

17. Malic Enzyme (NADP) (ME2), EC 1.1.1.40
   L-malate + NADP+ -> CO2 + NADPH + Pyruvate  (cytosol)
   Genes: ECP03018675_RS15150

18. phosphoenolpyruvate carboxylase, reversible (PPCr), EC 4.1.1.31
   H+ + Oxaloacetate + phosphate <-> CO2 + H2O + Phosphoenolpyruvate  (cytosol)
   Genes: ECP03018675_RS23845

19. Dihydroxyacetone phosphotransferase (DHAPT), EC 2.7.1.121
   glycerone + Phosphoenolpyruvate -> Dihydroxyacetone phosphate + Pyruvate  (cytosol)
   Genes: ECP03018675_RS08255 or ECP03018675_RS08255 or ECP03018675_RS08255 or ECP03018675_RS08260 or ECP03018675_RS08255 or ECP03018675_RS08265

20. Methylglyoxal Synthase (MGSA), EC 4.2.3.3
   Dihydroxyacetone phosphate -> methylglyoxal + phosphate  (cytosol)
   Genes: ECP03018675_RS07150

21. Lactoylglutathione Lyase (LGTHL), EC 4.4.1.5
   Reduced glutathione + methylglyoxal -> (R)-S-lactoylglutathionate(1-)  (cytosol)
   Genes: ECP03018675_RS10845

22. Hydroxyacylglutathione Hydrolase (GLYOX), EC 3.1.2.6
   H2O + (R)-S-lactoylglutathionate(1-) -> Reduced glutathione + H+ + D-lactate  (cytosol)
   Genes: ECP03018675_RS02945

23. D-Lactate dehydrogenase irreversible (D_LACD), EC 1.1.2.4, 1.1.2.5
   2 Ferricytochrome c + D-lactate -> 2 Ferrocytochrome C + 2 H+ + Pyruvate  (cytosol)
   Genes: ECP03018675_RS09540 or ECP03018675_RS00075 or ECP03018675_RS13505

24. D-lactate dehydrogenase (LDH_D2), EC 1.1.2.4
   D-lactate + Ubiquinone-8 -> Pyruvate + Ubiquinol-8  (cytosol)
   Genes: ECP03018675_RS13505 or ECP03018675_RS00075 or ECP03018675_RS09540